# Cardiolipin Biosynthesis CL(12:0/14:1(11Z)/16:1(11Z)/26:0) (PW006448)

Organism: Saccharomyces cerevisiae S288C
Source: YMDB

## Reactions of these enzymes among the pathway's metabolites
1. PA(12:0/14:1(11Z)) + Hydrogen Ion + Cytidine triphosphate => Pyrophosphate + CDP-DG(12:0/14:1(11Z)); enzyme: Phosphatidate cytidylyltransferase (CDS1), Phosphatidate cytidylyltransferase, mitochondrial (TAM41)
2. CDP-DG(12:0/14:1(11Z)) + Glycerol 3-phosphate => PGP(16:0/16:0) + Hydrogen Ion + Cytidine monophosphate; enzyme: CDP-diacylglycerol--glycerol-3-phosphate 3-phosphatidyltransferase (PGS1)
3. PGP(16:0/16:0) + water => phosphate + PG(16:0/16:0); enzyme: Phosphatidylglycerophosphatase GEP4, mitochondrial (GEP4)
4. PG(16:0/16:0) + CDP-DG(16:1(11Z)/26:0) => Cytidine monophosphate + Hydrogen Ion + CL(12:0/14:1(11Z)/16:1(11Z)/26:0); enzyme: Cardiolipin synthase (CRD1)
5. CL(12:0/14:1(11Z)/16:1(11Z)/26:0) => 1-MLCL(0:0/16:0/16:0/16:0); enzyme: Cld1p (N1P9W4)
6. 2-MLCL(16:0/16:0/16:0/0:0) => CL(12:0/14:1(11Z)/16:1(11Z)/26:0); enzyme: Taz1p (N1NWI7)

## Proteins
Probable 1-acyl-sn-glycerol-3-phosphate acyltransferase (SLC1, YDL052C, P33333); Glycerol-3-phosphate O-acyltransferase 1 (GPT1, YBL011W, P32784); Glycerol-3-phosphate O-acyltransferase 2 (GPT2, YKR067W, P36148); Lysophospholipid acyltransferase (ALE1, YOR175C, Q08548); CDP-diacylglycerol--glycerol-3-phosphate 3-phosphatidyltransferase (PGS1, YCL004W, P25578); Phosphatidate cytidylyltransferase (CDS1, YBR029C, P38221); Cardiolipin synthase (CRD1, YDL142C, Q07560); Lipase 5 (TGL5, YOR081C, Q12043); Lipase 4 (TGL4, YKR089C, P36165); Phosphatidylglycerophosphatase GEP4, mitochondrial (GEP4, YHR100C, P38812); Taz1p (N1NWI7); Cld1p (N1P9W4); Mitochondrial distribution and morphology protein 35 (MDM35, YKL053C-A, O60200); Mitochondrial distribution and morphology protein 10 (MDM10, YAL010C, P18409); Maintenance of mitochondrial morphology protein 1 (MMM1, YLL006W, P41800); Mitochondrial distribution and morphology protein 34 (MDM34, YGL219C, P53083); Phosphatidate cytidylyltransferase, mitochondrial (TAM41, YGR046W, P53230); Protein UPS1, mitochondrial (UPS1, YLR193C, Q05776); Lysophosphatidic acid:oleoyl-CoA acyltransferase 1 (LOA1, YPR139C, Q06508); Mitochondrial distribution and morphology protein 12 (MDM12, YOL009C, Q92328)

## Metabolites
Coenzyme A; Glycerol 3-phosphate; Pyrophosphate; LPA(16:0/0:0); Cytidine triphosphate; Palmityl-CoA; Dihydroxyacetone phosphate; Cytidine monophosphate; NADPH; NADP; hexadec-2-enoyl-CoA; palmitoyl-CoA; hydron; water; phosphate; PA(16:0/16:1(9Z)); CL(12:0/14:1(11Z)/16:1(11Z)/26:0); 1-MLCL(0:0/16:0/16:0/16:0); 2-MLCL(16:0/16:0/16:0/0:0); CDP-DG(12:0/14:1(11Z)); CDP-DG(16:1(11Z)/26:0); PA(12:0/14:1(11Z)); PGP(16:0/16:0); PG(16:0/16:0); Glycerone phosphate